Fatty acid biosynthesis - Lactococcus lactis subsp. lactis IO-1
KEGG pathway lls00061
Organism: Lactococcus lactis subsp. lactis IO-1 (Prokaryotes > Bacteria > Bacilli > Lactococcus)
Projected from a reference pathway through KEGG orthologs, so not all of it need apply to this organism.
Class: Metabolism > Lipid metabolism

Fatty acid biosynthesis, elongation (module M00083, complete in this genome):
Step 1: Acetyl-[acyl-carrier protein] + Malonyl-[acyl-carrier protein] => Acetoacetyl-[acp]. Acetyl-[acyl-carrier protein] + Malonyl-[acyl-carrier protein] <=> Acetoacetyl-[acp] + CO2 + Acyl-carrier protein (R04355, EC 2.3.1.179). Catalysed by 3-oxoacyl-[acyl-carrier-protein] synthase II: fabF (lilo_0706).
Step 2: Acetoacetyl-[acp] <=> (3R)-3-Hydroxybutanoyl-[acyl-carrier protein]. (3R)-3-Hydroxybutanoyl-[acyl-carrier protein] + NADP+ <=> Acetoacetyl-[acp] + NADPH + H+ (R04533, EC 1.1.1.100). Catalysed by 3-oxoacyl-[acyl-carrier protein] reductase: fabG1 (lilo_0705), yiaB (lilo_0732), yiaB (lilo_0733), fabG2 (lilo_1769).
Step 3: (3R)-3-Hydroxybutanoyl-[acyl-carrier protein] <=> But-2-enoyl-[acyl-carrier protein]. (3R)-3-Hydroxybutanoyl-[acyl-carrier protein] <=> But-2-enoyl-[acyl-carrier protein] + H2O (R04428, EC 4.2.1.59). Catalysed by 3-hydroxyacyl-[acyl-carrier-protein] dehydratase: fabZ1 (lilo_0454), fabZ (lilo_0708).
Step 4: But-2-enoyl-[acyl-carrier protein] <=> Butyryl-[acp]. Butyryl-[acp] + NAD+ <=> But-2-enoyl-[acyl-carrier protein] + NADH + H+ (R04429, EC 1.3.1.9). Catalysed by enoyl-[acyl-carrier protein] reductase I: fabI (lilo_0455); enoyl-[acyl-carrier protein] reductase II: yseE (lilo_1770). Alternatively: Butyryl-[acp] + NADP+ <=> But-2-enoyl-[acyl-carrier protein] + NADPH + H+ (R04430, EC 1.3.1.10). Catalysed by enoyl-[acyl-carrier protein] reductase I: fabI.
Step 5: Butyryl-[acp] + Malonyl-[acyl-carrier protein] => 3-Oxohexanoyl-[acp]. Butyryl-[acp] + Malonyl-[acyl-carrier protein] <=> 3-Oxohexanoyl-[acp] + CO2 + Acyl-carrier protein (R04952, EC 2.3.1.179). Catalysed by 3-oxoacyl-[acyl-carrier-protein] synthase II: fabF.
Step 6: 3-Oxohexanoyl-[acp] <=> (3R)-3-Hydroxyhexanoyl-[acyl-carrier protein]. (3R)-3-Hydroxyhexanoyl-[acyl-carrier protein] + NADP+ <=> 3-Oxohexanoyl-[acp] + NADPH + H+ (R04953, EC 1.1.1.100). Catalysed by 3-oxoacyl-[acyl-carrier protein] reductase: fabG1, yiaB, fabG2.
Step 7: (3R)-3-Hydroxyhexanoyl-[acyl-carrier protein] <=> trans-Hex-2-enoyl-[acp]. (3R)-3-Hydroxyhexanoyl-[acyl-carrier protein] <=> trans-Hex-2-enoyl-[acp] + H2O (R04954, EC 4.2.1.59). Catalysed by 3-hydroxyacyl-[acyl-carrier-protein] dehydratase: fabZ1, fabZ.
Step 8: trans-Hex-2-enoyl-[acp] <=> Hexanoyl-[acp]. Hexanoyl-[acp] + NAD+ <=> trans-Hex-2-enoyl-[acp] + NADH + H+ (R04955, EC 1.3.1.9). Catalysed by enoyl-[acyl-carrier protein] reductase I: fabI; enoyl-[acyl-carrier protein] reductase II: yseE. Alternatively: Hexanoyl-[acp] + NADP+ <=> trans-Hex-2-enoyl-[acp] + NADPH + H+ (R04956, EC 1.3.1.10). Catalysed by enoyl-[acyl-carrier protein] reductase I: fabI.
Step 9: Hexanoyl-[acp] + Malonyl-[acyl-carrier protein] => 3-Oxooctanoyl-[acp]. Hexanoyl-[acp] + Malonyl-[acyl-carrier protein] <=> 3-Oxooctanoyl-[acp] + CO2 + Acyl-carrier protein (R04957, EC 2.3.1.179). Catalysed by 3-oxoacyl-[acyl-carrier-protein] synthase II: fabF.
Step 10: 3-Oxooctanoyl-[acp] <=> (3R)-3-Hydroxyoctanoyl-[acyl-carrier protein]. (3R)-3-Hydroxyoctanoyl-[acyl-carrier protein] + NADP+ <=> 3-Oxooctanoyl-[acp] + NADPH + H+ (R04536, EC 1.1.1.100). Catalysed by 3-oxoacyl-[acyl-carrier protein] reductase: fabG1, yiaB, fabG2.
Step 11: (3R)-3-Hydroxyoctanoyl-[acyl-carrier protein] <=> trans-Oct-2-enoyl-[acp]. (3R)-3-Hydroxyoctanoyl-[acyl-carrier protein] <=> trans-Oct-2-enoyl-[acp] + H2O (R04537, EC 4.2.1.59). Catalysed by 3-hydroxyacyl-[acyl-carrier-protein] dehydratase: fabZ1, fabZ.
Step 12: trans-Oct-2-enoyl-[acp] <=> Octanoyl-[acp]. Octanoyl-[acp] + NAD+ <=> trans-Oct-2-enoyl-[acp] + NADH + H+ (R04958, EC 1.3.1.9). Catalysed by enoyl-[acyl-carrier protein] reductase I: fabI; enoyl-[acyl-carrier protein] reductase II: yseE. Alternatively: Octanoyl-[acp] + NADP+ <=> trans-Oct-2-enoyl-[acp] + NADPH + H+ (R04959, EC 1.3.1.10). Catalysed by enoyl-[acyl-carrier protein] reductase I: fabI.
Step 13: Octanoyl-[acp] + Malonyl-[acyl-carrier protein] => 3-Oxodecanoyl-[acp]. Octanoyl-[acp] + Malonyl-[acyl-carrier protein] <=> 3-Oxodecanoyl-[acp] + CO2 + Acyl-carrier protein (R04960, EC 2.3.1.179). Catalysed by 3-oxoacyl-[acyl-carrier-protein] synthase II: fabF.
Step 14: 3-Oxodecanoyl-[acp] <=> (3R)-3-Hydroxydecanoyl-[acyl-carrier protein]. (3R)-3-Hydroxydecanoyl-[acyl-carrier protein] + NADP+ <=> 3-Oxodecanoyl-[acp] + NADPH (R04534, EC 1.1.1.100). Catalysed by 3-oxoacyl-[acyl-carrier protein] reductase: fabG1, yiaB, fabG2.
Step 15: (3R)-3-Hydroxydecanoyl-[acyl-carrier protein] <=> trans-Dec-2-enoyl-[acp]. (3R)-3-Hydroxydecanoyl-[acyl-carrier protein] <=> trans-Dec-2-enoyl-[acp] + H2O (R04535, EC 4.2.1.59). Catalysed by 3-hydroxyacyl-[acyl-carrier-protein] dehydratase: fabZ1, fabZ.
Step 16: trans-Dec-2-enoyl-[acp] <=> Decanoyl-[acp]. Decanoyl-[acp] + NAD+ <=> trans-Dec-2-enoyl-[acp] + NADH + H+ (R04961, EC 1.3.1.9). Catalysed by enoyl-[acyl-carrier protein] reductase I: fabI; enoyl-[acyl-carrier protein] reductase II: yseE. Alternatively: Decanoyl-[acp] + NADP+ <=> trans-Dec-2-enoyl-[acp] + NADPH + H+ (R04962, EC 1.3.1.10). Catalysed by enoyl-[acyl-carrier protein] reductase I: fabI.
Step 17: Decanoyl-[acp] + Malonyl-[acyl-carrier protein] => 3-Oxododecanoyl-[acp]. Decanoyl-[acp] + Malonyl-[acyl-carrier protein] <=> 3-Oxododecanoyl-[acp] + CO2 + Acyl-carrier protein (R04963, EC 2.3.1.179). Catalysed by 3-oxoacyl-[acyl-carrier-protein] synthase II: fabF.
Step 18: 3-Oxododecanoyl-[acp] <=> (3R)-3-Hydroxydodecanoyl-[acyl-carrier protein]. (3R)-3-Hydroxydodecanoyl-[acyl-carrier protein] + NADP+ <=> 3-Oxododecanoyl-[acp] + NADPH + H+ (R04964, EC 1.1.1.100). Catalysed by 3-oxoacyl-[acyl-carrier protein] reductase: fabG1, yiaB, fabG2.
Step 19: (3R)-3-Hydroxydodecanoyl-[acyl-carrier protein] <=> trans-Dodec-2-enoyl-[acp]. (3R)-3-Hydroxydodecanoyl-[acyl-carrier protein] <=> trans-Dodec-2-enoyl-[acp] + H2O (R04965, EC 4.2.1.59). Catalysed by 3-hydroxyacyl-[acyl-carrier-protein] dehydratase: fabZ1, fabZ.
Step 20: trans-Dodec-2-enoyl-[acp] <=> Dodecanoyl-[acyl-carrier protein]. Dodecanoyl-[acyl-carrier protein] + NAD+ <=> trans-Dodec-2-enoyl-[acp] + NADH + H+ (R04724, EC 1.3.1.9). Catalysed by enoyl-[acyl-carrier protein] reductase I: fabI; enoyl-[acyl-carrier protein] reductase II: yseE. Alternatively: Dodecanoyl-[acyl-carrier protein] + NADP+ <=> trans-Dodec-2-enoyl-[acp] + NADPH + H+ (R04725, EC 1.3.1.10). Catalysed by enoyl-[acyl-carrier protein] reductase I: fabI.
Step 21: Dodecanoyl-[acyl-carrier protein] + Malonyl-[acyl-carrier protein] => 3-Oxotetradecanoyl-[acp]. Dodecanoyl-[acyl-carrier protein] + Malonyl-[acyl-carrier protein] <=> 3-Oxotetradecanoyl-[acp] + CO2 + Acyl-carrier protein (R04726, EC 2.3.1.179). Catalysed by 3-oxoacyl-[acyl-carrier-protein] synthase II: fabF.
Step 22: 3-Oxotetradecanoyl-[acp] <=> (3R)-3-Hydroxytetradecanoyl-[acyl-carrier protein]. (3R)-3-Hydroxytetradecanoyl-[acyl-carrier protein] + NADP+ <=> 3-Oxotetradecanoyl-[acp] + NADPH + H+ (R04566, EC 1.1.1.100). Catalysed by 3-oxoacyl-[acyl-carrier protein] reductase: fabG1, yiaB, fabG2.
Step 23: (3R)-3-Hydroxytetradecanoyl-[acyl-carrier protein] <=> trans-Tetradec-2-enoyl-[acp]. (3R)-3-Hydroxytetradecanoyl-[acyl-carrier protein] <=> trans-Tetradec-2-enoyl-[acp] + H2O (R04568, EC 4.2.1.59). Catalysed by 3-hydroxyacyl-[acyl-carrier-protein] dehydratase: fabZ1, fabZ.
Step 24: trans-Tetradec-2-enoyl-[acp] <=> Tetradecanoyl-[acp]. Tetradecanoyl-[acp] + NAD+ <=> trans-Tetradec-2-enoyl-[acp] + NADH + H+ (R04966, EC 1.3.1.9). Catalysed by enoyl-[acyl-carrier protein] reductase I: fabI; enoyl-[acyl-carrier protein] reductase II: yseE. Alternatively: Tetradecanoyl-[acp] + NADP+ <=> trans-Tetradec-2-enoyl-[acp] + NADPH + H+ (R04967, EC 1.3.1.10). Catalysed by enoyl-[acyl-carrier protein] reductase I: fabI.
Step 25: Tetradecanoyl-[acp] + Malonyl-[acyl-carrier protein] => 3-Oxohexadecanoyl-[acp]. Tetradecanoyl-[acp] + Malonyl-[acyl-carrier protein] <=> 3-Oxohexadecanoyl-[acp] + CO2 + Acyl-carrier protein (R04968, EC 2.3.1.179). Catalysed by 3-oxoacyl-[acyl-carrier-protein] synthase II: fabF.
Step 26: 3-Oxohexadecanoyl-[acp] <=> (3R)-3-Hydroxypalmitoyl-[acyl-carrier protein]. (3R)-3-Hydroxypalmitoyl-[acyl-carrier protein] + NADP+ <=> 3-Oxohexadecanoyl-[acp] + NADPH + H+ (R04543, EC 1.1.1.100). Catalysed by 3-oxoacyl-[acyl-carrier protein] reductase: fabG1, yiaB, fabG2.
Step 27: (3R)-3-Hydroxypalmitoyl-[acyl-carrier protein] <=> trans-Hexadec-2-enoyl-[acp]. (3R)-3-Hydroxypalmitoyl-[acyl-carrier protein] <=> trans-Hexadec-2-enoyl-[acp] + H2O (R04544, EC 4.2.1.59). Catalysed by 3-hydroxyacyl-[acyl-carrier-protein] dehydratase: fabZ1, fabZ.
Step 28: trans-Hexadec-2-enoyl-[acp] <=> Hexadecanoyl-[acp]. Hexadecanoyl-[acp] + NAD+ <=> trans-Hexadec-2-enoyl-[acp] + NADH + H+ (R04969, EC 1.3.1.9). Catalysed by enoyl-[acyl-carrier protein] reductase I: fabI; enoyl-[acyl-carrier protein] reductase II: yseE. Alternatively: Hexadecanoyl-[acp] + NADP+ <=> trans-Hexadec-2-enoyl-[acp] + NADPH + H+ (R04970, EC 1.3.1.10). Catalysed by enoyl-[acyl-carrier protein] reductase I: fabI.

Fatty acid biosynthesis, initiation (module M00082, complete in this genome):
Step 1: Acetyl-CoA <=> Malonyl-CoA. ATP + Acetyl-CoA + HCO3- <=> ADP + Orthophosphate + Malonyl-CoA (R00742, EC 6.4.1.2). Catalysed by acetyl-CoA carboxylase, biotin carboxylase subunit: accC (lilo_0709); acetyl-CoA carboxylase carboxyl transferase subunit alpha: accA (lilo_0711); acetyl-CoA carboxylase carboxyl transferase subunit beta: accD (lilo_0710); acetyl-CoA carboxylase biotin carboxyl carrier protein: accB (lilo_0707).
Step 2: Malonyl-CoA => Malonyl-[acyl-carrier protein]. Malonyl-CoA + Acyl-carrier protein <=> CoA + Malonyl-[acyl-carrier protein] (R01626, EC 2.3.1.39). Catalysed by [acyl-carrier-protein] S-malonyltransferase: fabD (lilo_0704).
Step 3: From the substrate of step 1: Acetyl-CoA => Acetyl-[acyl-carrier protein]. Reaction R01624. No gene is listed for this step.
Step 4: Acetyl-[acyl-carrier protein] + Malonyl-[acyl-carrier protein] => Acetoacetyl-[acp]. Reaction R04355 (fabF), as in step 1 of module M00083.
Alternative to steps 3-4: Acetyl-CoA + Malonyl-[acyl-carrier protein] => Acetoacetyl-[acp]. Acetyl-CoA + Malonyl-[acyl-carrier protein] <=> Acetoacetyl-[acp] + CoA + CO2 (R10707, EC 2.3.1.180). Catalysed by 3-oxoacyl-[acyl-carrier-protein] synthase III: fabH (lilo_0702).

Further reactions:
Acyl-[acyl-carrier protein] + Malonyl-[acyl-carrier protein] => 3-Oxoacyl-[acyl-carrier protein]. Acyl-[acyl-carrier protein] + Malonyl-[acyl-carrier protein] <=> 3-Oxoacyl-[acyl-carrier protein] + CO2 + Acyl-carrier protein (R02768, EC 2.3.1.179). Catalysed by 3-oxoacyl-[acyl-carrier-protein] synthase II: fabF.
3-Oxoacyl-[acyl-carrier protein] <=> (3R)-3-Hydroxyacyl-[acyl-carrier protein]. (3R)-3-Hydroxyacyl-[acyl-carrier protein] + NADP+ <=> 3-Oxoacyl-[acyl-carrier protein] + NADPH + H+ (R02767, EC 1.1.1.100). Catalysed by 3-oxoacyl-[acyl-carrier protein] reductase: fabG1, yiaB, fabG2.
(3R)-3-Hydroxyacyl-[acyl-carrier protein] <=> trans-2,3-Dehydroacyl-[acyl-carrier protein]. (3R)-3-Hydroxyacyl-[acyl-carrier protein] <=> trans-2,3-Dehydroacyl-[acyl-carrier protein] + H2O (R10208, EC 4.2.1.59). Catalysed by 3-hydroxyacyl-[acyl-carrier-protein] dehydratase: fabZ1, fabZ.
trans-2,3-Dehydroacyl-[acyl-carrier protein] <=> Acyl-[acyl-carrier protein]. Acyl-[acyl-carrier protein] + NAD+ <=> trans-2,3-Dehydroacyl-[acyl-carrier protein] + NADH + H+ (R01403, EC 1.3.1.9). Catalysed by enoyl-[acyl-carrier protein] reductase I: fabI; enoyl-[acyl-carrier protein] reductase II: yseE.
trans-2,3-Dehydroacyl-[acyl-carrier protein] <=> Acyl-[acyl-carrier protein]. Acyl-[acyl-carrier protein] + NADP+ <=> trans-2,3-Dehydroacyl-[acyl-carrier protein] + NADPH + H+ (R01404, EC 1.3.1.10). Catalysed by enoyl-[acyl-carrier protein] reductase I: fabI.
Hexadecanoyl-[acp] + Malonyl-[acyl-carrier protein] => 3-Oxostearoyl-[acp]. Hexadecanoyl-[acp] + Malonyl-[acyl-carrier protein] <=> 3-Oxostearoyl-[acp] + Acyl-carrier protein + CO2 (R07762, EC 2.3.1.179). Catalysed by 3-oxoacyl-[acyl-carrier-protein] synthase II: fabF.
3-Oxostearoyl-[acp] <=> (3R)-3-Hydroxyoctadecanoyl-[acyl-carrier protein]. 3-Oxostearoyl-[acp] + NADPH + H+ <=> (3R)-3-Hydroxyoctadecanoyl-[acyl-carrier protein] + NADP+ (R07763, EC 1.1.1.100). Catalysed by 3-oxoacyl-[acyl-carrier protein] reductase: fabG1, yiaB, fabG2.
(3R)-3-Hydroxyoctadecanoyl-[acyl-carrier protein] <=> (2E)-Octadecenoyl-[acp]. (3R)-3-Hydroxyoctadecanoyl-[acyl-carrier protein] <=> (2E)-Octadecenoyl-[acp] + H2O (R07764, EC 2.3.1.-, 4.2.1.-). Catalysed by 3-hydroxyacyl-[acyl-carrier-protein] dehydratase: fabZ1, fabZ.
(2E)-Octadecenoyl-[acp] <=> Octadecanoyl-[acyl-carrier protein]. (2E)-Octadecenoyl-[acp] + NADH + H+ <=> Octadecanoyl-[acyl-carrier protein] + NAD+ (R07765, EC 1.3.1.9). Catalysed by enoyl-[acyl-carrier protein] reductase I: fabI; enoyl-[acyl-carrier protein] reductase II: yseE.

Other genes on the map:
acpA (lilo_0703): acyl carrier protein [K02078]

Modules complete in this genome:
Fatty acid biosynthesis, initiation (M00082)
Fatty acid biosynthesis, elongation (M00083)
